monoacylglycerol metabolism (yeast) in Nostoc punctiforme
Subsystem of Nostoc-punctiforme (paromita98/RECONSTRUCTION-OF-GENOME-SCALE-METABOLIC-MODEL), a genome-scale metabolic model of Nostoc punctiforme. It holds 4 reactions.

1. 1-acylglycerol acylhydrolase, EC 3.1.1.23
   H2O + Glyceride <=> H+ + Glycerol + Carboxylic acid  (cytosol)

2. 2-acylglycerol acylhydrolase, EC 3.1.1.23
   H2O + 2-Glyceride <=> H+ + Glycerol + Carboxylic acid  (cytosol)

3. Acyl-CoA:2-acylglycerol O-acyltransferase, EC 2.3.1.22
   2-Glyceride + Acyl-CoA => H+ + CoA + 1,2-Diacyl-sn-glycerol  (cytosol)

4. Acyl-CoA:2-acylglycerol O-acyltransferase, EC 2.3.1.22
   Glyceride + Acyl-CoA => H+ + CoA + 1,2-Diacyl-sn-glycerol  (cytosol)